S1SBMLmodel (MolecularBioinformatics/NAD-GSMM): FA metabolism
Organism: Homo sapiens
23 reactions and 9 genes.

- H2O + Palmitoyl-CoA + Ubiquinone => (S)-3-Hydroxyhexadecanoyl-CoA + Ubiquinol in the unknownCompartment2. ACADLC16 MitoCore Palmitoyl-CoA + Q --> trans-Hexadec-2-enoyl-CoA + QH2 (EC 1.3.8.8, 1.5.5.1), encoded by ACADL and ETFDH.
- (S)-3-Hydroxyhexadecanoyl-CoA + CoA + H2O + NAD <=> Acetyl-CoA + H + NADH + Tetradecanoyl-CoA in the unknownCompartment2. MTPC16 MitoCore trans-Hexadec-2-enoyl-CoA + H2O + NAD+ + CoA -> Tetradecanoyl-CoA + NADH + Acetyl-CoA (EC 4.2.1.74, 1.1.1.211, 2.3.1.16), encoded by HADHA and HADHB.
- trans-Tetradec-2-enoyl-CoA + CoA + H2O + NAD <=> Acetyl-CoA + Lauroyl-CoA + H + NADH in the unknownCompartment2. MTPC14 MitoCore trans-Hexadec-2-enoyl-CoA + H2O + NAD+ + CoA -> Lauroyl-CoA + NADH + Acetyl-CoA (EC 4.2.1.74, 1.1.1.211, 2.3.1.16), encoded by HADHA and HADHB.
- Acetyl-CoA + Decanoyl-CoA <=> 3-Oxododecanoyl-CoA + CoA in the unknownCompartment2. r0724 Decanoyl-CoA + Acetyl-CoA --> CoA + 3-Oxododecanoyl-CoA (EC 2.3.1.16), encoded by ACAA2.
- (S)-3-Hydroxydodecanoyl-CoA + NAD <=> 3-Oxododecanoyl-CoA + H + NADH in the unknownCompartment2. r0722 (S)-3-Hydroxydodecanoyl-CoA + NAD+ --> 3-Oxododecanoyl-CoA + NADH + H+ (EC 1.1.1.35), encoded by HADH.
- Acetyl-CoA + Octanoyl-CoA <=> 3-Oxodecanoyl-CoA + CoA in the unknownCompartment2. r0634 Octanoyl-CoA + Acetyl-CoA --> CoA + 3-Oxodecanoyl-CoA (EC 2.3.1.16), encoded by ACAA2.
- (S)-Hydroxydecanoyl-CoA + NAD <=> 3-Oxodecanoyl-CoA + H + NADH in the unknownCompartment2. r0726 (S)-Hydroxydecanoyl-CoA + NAD+ --> 3-Oxodecanoyl-CoA + NADH + H+ (EC 1.1.1.35), encoded by HADH.
- CoA + 3-Oxooctanoyl-CoA <=> Acetyl-CoA + Hexanoyl-CoA in the unknownCompartment2. r0732 CoA + 3-Oxooctanoyl-CoA  --> Hexanoyl-CoA + Acetyl-CoA (EC 2.3.1.16), encoded by ACAA2.
- Hexanoyl-CoA + Ubiquinone => trans-Hex-2-enoyl-CoA + Ubiquinol in the unknownCompartment2. r1450 Hexanoyl-CoA + Q --> trans-Hex-2-enoyl-CoA + QH2 (EC 1.3.8.7, 1.5.5.1), encoded by ACADM and ETFDH.
- H2O + trans-Hex-2-enoyl-CoA <=> (S)-Hydroxyhexanoyl-CoA in the unknownCompartment2. r0734 trans-Hex-2-enoyl-CoA + H2O --> (S)-Hydroxyhexanoyl-CoA (EC 4.2.1.17), encoded by ECHS1.
- (S)-Hydroxyhexanoyl-CoA + NAD <=> H + 3-Oxohexanoyl-CoA + NADH in the unknownCompartment2. r0733 (S)-Hydroxyhexanoyl-CoA + NAD+ --> 3-Oxohexanoyl-CoA + NADH + H+ (EC 1.1.1.35), encoded by HADH.
- CoA + 3-Oxohexanoyl-CoA <=> Acetyl-CoA + Butanoyl-CoA in the unknownCompartment2. r0287 CoA + 3-Oxohexanoyl-CoA --> Acetyl-CoA + Butanoyl-CoA (EC 2.3.1.16), encoded by ACAA2.
- Butanoyl-CoA + Ubiquinone => Crotonoyl-CoA + Ubiquinol in the unknownCompartment2. r1446 Butanoyl-CoA + Q --> QH2 + Crotonoyl-CoA (EC 1.3.8.1, 1.5.5.1), encoded by ACADS and ETFDH.
- (S)-3-Hydroxybutanoyl-CoA <=> Crotonoyl-CoA + H2O in the unknownCompartment2. ECOAH1m (S)-3-Hydroxybutanoyl-CoA --> Crotonoyl-CoA + H2O (EC 4.2.1.17), encoded by ECHS1.
- Lauroyl-CoA + Ubiquinone => 2-trans-Dodecenoyl-CoA + Ubiquinol in the unknownCompartment2. r1447 Lauroyl-CoA + Q --> 2-trans-Dodecenoyl-CoA + QH2 (EC 1.3.8.7, 1.5.5.1), encoded by ACADM and ETFDH.
- (S)-3-Hydroxydodecanoyl-CoA <=> 2-trans-Dodecenoyl-CoA + H2O in the unknownCompartment2. r0660 (S)-3-Hydroxydodecanoyl-CoA --> 2-trans-Dodecenoyl-CoA + H2O (EC 4.2.1.17), encoded by ECHS1.
- H2O + Ubiquinone + Tetradecanoyl-CoA => trans-Tetradec-2-enoyl-CoA + Ubiquinol in the unknownCompartment2. ACADLC14 MitoCore Tetradecanoyl-CoA + Q --> trans-Tetradec-2-enoyl-CoA + QH2 (EC 1.3.8.8, 1.5.5.1), encoded by ACADL and ETFDH.
- Decanoyl-CoA + Ubiquinone => trans-Dec-2-enoyl-CoA + Ubiquinol in the unknownCompartment2. r1451 Decanoyl-CoA + Q -->trans-Dec-2-enoyl-CoA + QH2 (EC 1.3.8.7, 1.5.5.1), encoded by ACADM and ETFDH.
- (S)-Hydroxydecanoyl-CoA <=> trans-Dec-2-enoyl-CoA + H2O in the unknownCompartment2. r0728 (S)-Hydroxydecanoyl-CoA --> trans-Dec-2-enoyl-CoA + H2O (EC 4.2.1.17), encoded by ECHS1.
- Octanoyl-CoA + Ubiquinone => trans-Oct-2-enoyl-CoA + Ubiquinol in the unknownCompartment2. r1448 Octanoyl-CoA + Q --> trans-Oct-2-enoyl-CoA + QH2 (EC 1.3.8.7, 1.5.5.1), encoded by ACADM and ETFDH.
- H2O + trans-Oct-2-enoyl-CoA <=> (S)-3-Hydroxyoctanoyl-CoA in the unknownCompartment2. r0731 trans-Oct-2-enoyl-CoA + H2O --> (S)-Hydroxyoctanoyl-CoA (EC 4.2.1.17), encoded by ECHS1.
- (S)-3-Hydroxyoctanoyl-CoA + NAD <=> H + 3-Oxooctanoyl-CoA + NADH in the unknownCompartment2. r0730 (S)-Hydroxyoctanoyl-CoA + NAD+ --> 3-Oxooctanoyl-CoA + NADH + H+ (EC 1.1.1.35), encoded by HADH.
- Acetoacetyl-CoA + H + NADH <=> (S)-3-Hydroxybutanoyl-CoA + NAD in the unknownCompartment2. HACD1m Acetoacetyl-CoA + NADH + H+ --> (S)-3-Hydroxybutanoyl-CoA + NAD+ (EC 1.1.1.35), encoded by HADH.

Genes: ACADL, ETFDH, HADHA, HADHB, ACADM, ECHS1, HADH, ACAA2, ACADS